Amino sugar and nucleotide sugar metabolism in Massilia putida
Subsystem of KBase model GCF_001941825.1, a genome-scale metabolic model of Massilia putida. It holds 13 reactions and 18 genes.
The model file names no subsystems; reactions are grouped by the subsystem or pathway that their identifiers have in BiGG, VMH, KEGG or MetaCyc, so a group may be only a fragment of its pathway.

1. N-Acetyl-D-glucosamine-6-phosphate amidohydrolase (rxn01484_c0), EC 3.5.1.25
   H2O + N-Acetyl-D-glucosamine 6-phosphate <=> Acetate + D-Glucosamine phosphate  (cytosol)
   Genes: BVG12_RS05560 and BVG12_RS27270

2. D-glucosamine-6-phosphate aminohydrolase (ketol isomerizing) (rxn00552_c0), EC 3.5.99.6
   H2O + D-Glucosamine phosphate => NH3 + D-fructose-6-phosphate  (cytosol)
   Genes: BVG12_RS27265

3. D-Glucosamine 1-phosphate 1,6-phosphomutase (rxn01485_c0), EC 5.4.2.10
   D-Glucosamine1-phosphate <=> D-Glucosamine phosphate  (cytosol)
   Genes: BVG12_RS30025

4. UDP-N-acetylmuramate:NADP+ oxidoreductase (rxn02285_c0), EC 1.1.1.158, 1.3.1.98
   NADP + UDP-MurNAc <=> NADPH + H+ + UDP-N-acetylglucosamine enolpyruvate  (cytosol)
   Genes: BVG12_RS28640

5. Phosphoenolpyruvate:UDP-N-acetyl-D-glucosamine 1-carboxyvinyl-transferase (rxn00461_c0), EC 2.5.1.7
   UDP-N-acetylglucosamine + Phosphoenolpyruvate <=> Phosphate + UDP-N-acetylglucosamine enolpyruvate  (cytosol)
   Genes: BVG12_RS19115

6. chitobiose N-acetylglucosaminohydrolase (rxn00016_c0), EC 3.2.1.52
   H2O + Chitobiose => 2 N-Acetyl-D-glucosamine  (cytosol)
   Genes: BVG12_RS23005 and BVG12_RS09450 and BVG12_RS27260

7. Acetyl-CoA:D-glucosamine-1-phosphate N-acetyltransferase (rxn03638_c0), EC 2.3.1.157
   Acetyl-CoA + D-Glucosamine1-phosphate => CoA + H+ + N-Acetyl-D-glucosamine1-phosphate  (cytosol)
   Genes: BVG12_RS20035

8. UTP:N-acetyl-alpha-D-glucosamine-1-phosphate uridylyltransferase (rxn00293_c0), EC 2.7.7.23
   UTP + N-Acetyl-D-glucosamine1-phosphate <=> PPi + UDP-N-acetylglucosamine  (cytosol)
   Genes: BVG12_RS20035

9. UDP-N-acetyl-D-glucosamine 2-epimerase (rxn00292_c0), EC 3.2.1.183, 5.1.3.14
   H2O + UDP-N-acetylglucosamine => UDP + N-Acetyl-D-mannosamine  (cytosol)
   Genes: BVG12_RS28290

10. phosphoenolpyruvate:N-acetyl-D-mannosamine C-(1-carboxyvinyl)transferase (phosphate-hydrolysing, 2-carboxy-2-oxoethyl-forming) (rxn01316_c0), EC 2.5.1.56, 4.1.3.19
   H2O + Phosphoenolpyruvate + N-Acetyl-D-mannosamine => Phosphate + Neu5Ac  (cytosol)
   Genes: BVG12_RS14125

11. ATP:N-acyl-D-mannosamine 6-phosphotransferase (rxn01951_c0), EC 2.7.1.60
   ATP + N-Acetyl-D-mannosamine <=> ADP + H+ + N-Acetylmannosamine 6-phosphate  (cytosol)
   Genes: BVG12_RS30630

12. UDP-N-acetyl-D-glucosamine 4-epimerase (rxn00295_c0), EC 5.1.3.2, 5.1.3.7
   UDP-N-acetylglucosamine <=> UDP-N-acetyl-D-galactosamine  (cytosol)
   Genes: BVG12_RS28300 and BVG12_RS14085 and BVG12_RS14105 and BVG12_RS06290 and BVG12_RS05905

13. UDP-N-acetyl-D-glucosamine 2-epimerase (rxn00297_c0), EC 5.1.3.14
   UDP-N-acetylglucosamine <=> UDP-N-acetyl-D-mannosamine  (cytosol)
   Genes: BVG12_RS28290